Peptide metabolism in Enterococcus faecalis ATCC 19433
Subsystem of AGORA2 Enterococcus faecalis ATCC 19433, a genome-scale metabolic model of Enterococcus faecalis ATCC 19433, version 2.01. It holds 18 reactions and 2 genes.

1. Hydrolysis of L-alanyl-L-aspartate, EC 3.4.11.23
   L-alanyl-L-aspartate + H2O <-> L-alanine + L-aspartate  (cytosol)
   Genes: WMC_RS12990 or WMC_RS07655
   MetaNetX MNXR63966

2. Hydrolysis of L-alanyl-L-glutamine, EC 3.4.11.23
   L-alanyl-L-glutamine + H2O <-> L-alanine + L-glutamine  (cytosol)
   Genes: WMC_RS12990 or WMC_RS07655
   MetaNetX MNXR63967

3. Hydrolysis of L-alanyl-L-glutamate, EC 3.4.11.23
   L-alanyl-L-glutamate + H2O <-> L-alanine + L-glutamate  (cytosol)
   Genes: WMC_RS12990 or WMC_RS07655
   MetaNetX MNXR46338

4. Hydrolysis of L-alanylglycine, EC 3.4.11.23
   L-alanylglycine + H2O <-> L-alanine + Glycine  (cytosol)
   Genes: WMC_RS12990 or WMC_RS07655
   MetaNetX MNXR63968

5. Hydrolysis of L-alanyl-L-histidine, EC 3.4.11.23
   L-alanyl-L-histidine + H2O <-> L-alanine + L-histidine  (cytosol)
   Genes: WMC_RS12990 or WMC_RS07655
   MetaNetX MNXR63969

6. Hydrolysis of L-alanyl-L-leucine, EC 3.4.11.23
   L-alanyl-L-leucine + H2O <-> L-alanine + L-leucine  (cytosol)
   Genes: WMC_RS12990 or WMC_RS07655
   MetaNetX MNXR14387

7. Hydrolysis of L-alanyl-L-threonine, EC 3.4.11.23
   L-alanyl-L-threonine + H2O <-> L-alanine + L-threonine  (cytosol)
   Genes: WMC_RS12990 or WMC_RS07655
   MetaNetX MNXR80879

8. Hydrolysis of L-methionyl-L-alanine, EC 3.4.11.23
   H2O + L-methionyl-L-alanine <-> L-alanine + L-methionine  (cytosol)
   Genes: WMC_RS12990 or WMC_RS07655
   MetaNetX MNXR80876

9. Hydrolysis of Glycyl-L-methionine, EC 3.4.11.23
   Glycyl-L-methionine + H2O <-> Glycine + L-methionine  (cytosol)
   Genes: WMC_RS12990 or WMC_RS07655
   MetaNetX MNXR63965

10. Hydrolysis of Glycyl-L-asparagine, EC 3.4.11.23
   Glycyl-L-asparagine + H2O <-> L-asparagine + Glycine  (cytosol)
   Genes: WMC_RS12990 or WMC_RS07655
   MetaNetX MNXR63971

11. Hydrolysis of Glycyl-L-aspartate, EC 3.4.11.23
   Glycyl-L-aspartate + H2O <-> L-aspartate + Glycine  (cytosol)
   Genes: WMC_RS12990 or WMC_RS07655
   MetaNetX MNXR63975

12. Hydrolysis of Glycyl-L-glutamine, EC 3.4.11.23
   Glycyl-L-glutamine + H2O <-> L-glutamine + Glycine  (cytosol)
   Genes: WMC_RS12990 or WMC_RS07655
   MetaNetX MNXR63972

13. Hydrolysis of Glycyl-L-glutamate, EC 3.4.11.23
   Glycyl-L-glutamate + H2O <-> L-glutamate + Glycine  (cytosol)
   Genes: WMC_RS12990 or WMC_RS07655
   MetaNetX MNXR63973

14. Hydrolysis of Glycylleucine, EC 3.4.11.2
   Glycylleucine + H2O <-> Glycine + L-leucine  (cytosol)
   Genes: WMC_RS12990 or WMC_RS07655
   MetaNetX MNXR100349

15. Hydrolysis of Glycylphenylalanine, EC 3.4.11.2
   Glycylphenylalanine + H2O <-> Glycine + L-phenylalanine  (cytosol)
   Genes: WMC_RS12990 or WMC_RS07655
   MetaNetX MNXR100357

16. Hydrolysis of Prolylglycine, EC 3.4.13.18
   Glycylproline + H2O <-> Glycine + L-proline  (cytosol)
   Genes: WMC_RS12990 or WMC_RS07655
   MetaNetX MNXR100360

17. Hydrolysis of Glycyl-L-tyrosine, EC 3.4.11.23
   Glycyl-L-tyrosine + H2O <-> Glycine + L-tyrosine  (cytosol)
   Genes: WMC_RS12990 or WMC_RS07655
   MetaNetX MNXR29607

18. Gly-Cys aminopeptidase
   Gly-Cys + H2O -> L-cysteine + Glycine  (cytosol)
   Genes: WMC_RS12990 or WMC_RS07655
   MetaNetX MNXR29604

Genes: WMC_RS12990, WMC_RS07655